154288.73 (emmamglass/ProbioticsAndWomensHealth): Biosynthesis of type II polyketide products
Organism: Turicibacter sanguinis
4 reactions and 3 genes.
The model file names no subsystems; reactions are grouped by the subsystem or pathway that their identifiers have in BiGG, VMH, KEGG or MetaCyc, so a group may be only a fragment of its pathway.
The model names genes by KEGG entries, such as sve:SVEN_1543. These are probably homologs, not this organism's own genes.

1. R09310
   (R)-Chiral alcohol <-> (R)-Hemiketal  (cytosol)
   Genes: sve:SVEN_1543

2. aclacinomycin N:oxygen oxidoreductase, EC 1.1.3.-, 1.1.3.45
   (1R,2R,4S)-2-ethyl-2,7-dihydroxy-1-(methoxycarbonyl)-6,11-dioxo-4-{[2,3,6-trideoxy-4-O-{2,6-dideoxy-4-O-[(2S,5S,6S)-5-hydroxy-6-methyltetrahydro-2H-pyran-2-yl]-alpha-L-lyxo-hexopyranosyl}-3-(dimethylammonio)-alpha-L-lyxo-hexopyranosyl]oxy}-1,2,3,4,6,11-hexahydrotetracen-5-olate + O2 -> (1R,2R,4S)-2-ethyl-2,7-dihydroxy-1-(methoxycarbonyl)-6,11-dioxo-4-{[2,3,6-trideoxy-4-O-{2,6-dideoxy-4-O-[(2R,6S)-6-methyl-5-oxotetrahydro-2H-pyran-2-yl]-alpha-L-lyxo-hexopyranosyl}-3-(dimethylammonio)-alpha-L-lyxo-hexopyranosyl]oxy}-1,2,3,4,6,11-hexahydrotetracen-5-olate + H2O2  (cytosol)
   Genes: ag:ABI15166

3. aclacinomycin A:oxygen oxidoreductase, EC 1.3.3.-, 1.3.3.14
   O2 + (1R,2R,4S)-2-ethyl-2,7-dihydroxy-1-(methoxycarbonyl)-6,11-dioxo-4-{[2,3,6-trideoxy-4-O-{2,6-dideoxy-4-O-[(2R,6S)-6-methyl-5-oxotetrahydro-2H-pyran-2-yl]-alpha-L-lyxo-hexopyranosyl}-3-(dimethylammonio)-alpha-L-lyxo-hexopyranosyl]oxy}-1,2,3,4,6,11-hexahydrotetracen-5-olate -> (1R,2R,4S)-2-ethyl-2,7-dihydroxy-1-(methoxycarbonyl)-6,11-dioxo-4-{[2,3,6-trideoxy-4-O-{2,6-dideoxy-4-O-[(2R,6S)-6-methyl-5-oxo-5,6-dihydro-2H-pyran-2-yl]-alpha-L-lyxo-hexopyranosyl}-3-(dimethylazaniumyl)-alpha-L-lyxo-hexopyranosyl]oxy}-1,2,3,4,6,11-hexahydrotetracen-5-olate + H2O2  (cytosol)
   Genes: ag:ABI15166

4. R09354
   Plicamycin -> 4'-keto-mithramycin + 2 H+  (cytosol)
   Genes: ag:CAK50787

Genes: sve:SVEN_1543, ag:ABI15166, ag:CAK50787